Starch and sucrose metabolism in Bifidobacterium animalis subsp. lactis (strain AD011)
Subsystem of Path2Models BMID000000141331, a genome-scale metabolic model of Bifidobacterium animalis subsp. lactis (strain AD011). It holds 26 reactions and 26 genes.
The model assigns no subsystems; reactions are grouped by the KEGG pathway of their KEGG reaction, so a group may be only a fragment of its pathway. Arrows are two-way because the pipeline did not curate directions.

1. alpha-D-Glucose 6-phosphate ketol-isomerase, EC 5.3.1.9
   beta-D-fructofuranose 6-phosphate(2-) <-> alpha-D-glucose 6-phosphate(2-)  (intracellular)
   Genes: BLA_0279

2. alpha-D-Glucose 1-phosphate 1,6-phosphomutase, EC 5.4.2.10, 5.4.2.2, 5.4.2.5, 5.4.2.6, 5.4.2.8
   alpha-D-glucose 6-phosphate(2-) <-> alpha-D-glucose 1-phosphate(2-)  (intracellular)
   Genes: BLA_0403

3. UTP:alpha-D-glucose-1-phosphate uridylyltransferase, EC 2.7.7.9
   H(+) + diphosphate(3-) + UDP-D-glucose(2-) <-> H(+) + UTP (3-) + alpha-D-glucose 1-phosphate(2-)  (intracellular)
   Genes: BLA_1330

4. ATP:alpha-D-glucose-1-phosphate adenylyltransferase, EC 2.7.7.27
   H(+) + ATP + alpha-D-glucose 1-phosphate(2-) <-> diphosphate(3-) + ADP-D-glucose  (intracellular)
   Genes: BLA_1428

5. ADP-glucose:1,4-alpha-D-glucan 4-alpha-D-glucosyltransferase, EC 2.4.1.21
   linear maltodextrin + ADP <-> ADP-D-glucose + linear maltodextrin  (intracellular)
   Genes: BLA_1404

6. 1,4-alpha-D-Glucan:1,4-alpha-D-glucan 6-alpha-D-(1,4-alpha-D-glucano)-transferase, EC 2.4.1.18
   linear maltodextrin <-> starch  (intracellular)
   Genes: BLA_1505

7. 1,4-alpha-D-Glucan glucanohydrolase, EC 3.2.1.1
   starch <-> starch + H2O  (intracellular)
   Genes: BLA_0907 or BLA_1466

8. 1,4-alpha-D-Glucan:orthophosphate alpha-D-glucosyltransferase, EC 2.4.1.1
   linear maltodextrin + alpha-D-glucose 1-phosphate(2-) <-> starch + phosphate  (intracellular)
   Genes: BLA_0066

9. 1,4-alpha-D-Glucan glucohydrolase, EC 3.2.1.10, 3.2.1.3
   starch + H2O <-> starch + alpha-D-glucose  (intracellular)
   Genes: BLA_1517

10. R09995
   alpha,alpha-trehalose <-> starch  (intracellular)
   Genes: BLA_0356 or BLA_1488

11. sucrose alpha-glucohydrolase, EC 3.2.1.20, 3.2.1.21, 3.2.1.22, 3.2.1.26, 3.2.1.48
   sucrose + H2O <-> beta-D-fructofuranose + alpha-D-glucose  (intracellular)
   Genes: BLA_0706 or BLA_0914 or BLA_0819

12. D-Glucoside glucohydrolase, EC 3.2.1.21
   H2O + D-glucoside <-> a primary alcohol + alpha-D-glucose  (intracellular)
   Genes: BLA_0039 or BLA_0141 or BLA_0893

13. maltose glucohydrolase, EC 3.2.1.20
   maltose + H2O <-> 2 alpha-D-glucose  (intracellular)
   Genes: BLA_0706 or BLA_0914 or BLA_0353 or BLA_0908

14. Isomaltose 6-alpha-D-glucanohydrolase, EC 3.2.1.10, 3.2.1.21
   H2O + isomaltose <-> D-glucopyranose + alpha-D-glucose  (intracellular)
   Genes: BLA_1517

15. ATP:alpha-D-glucose 6-phosphotransferase, EC 2.7.1.1, 2.7.1.2
   H(+) + alpha-D-glucose 6-phosphate(2-) + ADP <-> ATP + alpha-D-glucose  (intracellular)
   Genes: BLA_1218

16. alpha-D-Glucose 6-phosphate phosphohydrolase, EC 3.1.3.9
   H2O + alpha-D-glucose 6-phosphate(2-) <-> phosphate + alpha-D-glucose  (intracellular)
   Genes: BLA_1218

17. 1,4-alpha-D-Glucan:1,4-alpha-D-glucan 4-alpha-D-glycosyltransferase, EC 2.4.1.25
   maltose <-> D-glucopyranose + linear maltodextrin  (intracellular)
   Genes: BLA_0353 or BLA_0908 or BLA_0706 or BLA_0914

18. alpha-maltose 1-phosphate:(1->4)-alpha-D-glucan 4-alpha-D-maltosyltransferase, EC 2.4.99.16
   linear maltodextrin + phosphate <-> alpha-maltose 1-phosphate + linear maltodextrin  (intracellular)
   Genes: BLA_0654

19. ATP:D-fructose 6-phosphotransferase, EC 2.7.1.1, 2.7.1.4
   H(+) + ADP + beta-D-fructofuranose 6-phosphate(2-) <-> beta-D-fructofuranose + ATP  (intracellular)
   Genes: BLA_0756

20. Sucrose 6-phosphate fructohydrolase, EC 3.2.1.26, 3.2.1.-
   H2O + Sucrose 6-phosphate <-> beta-D-fructofuranose + alpha-D-glucose 6-phosphate(2-)  (intracellular)
   Genes: BLA_0819

21. sucrose:phosphate alpha-D-glucosyltransferase, EC 2.4.1.7
   sucrose + phosphate <-> beta-D-fructofuranose + alpha-D-glucose 1-phosphate(2-)  (intracellular)
   Genes: BLA_0129

22. UDP-glucose:NAD+ 6-oxidoreductase, EC 1.1.1.22
   H2O + UDP-D-glucose(2-) + 2 NAD(+) <-> 3 H(+) + 2 NADH(2-) + UDP-alpha-D-glucuronate(3-)  (intracellular)
   Genes: BLA_0593

23. cellobiose glucohydrolase, EC 3.2.1.21
   H2O + cellobiose <-> 2 beta-D-glucose  (intracellular)
   Genes: BLA_0039 or BLA_0141 or BLA_0893

24. 1,4-beta-D-Glucan glucohydrolase, EC 3.2.1.21
   H2O + Cellulose <-> beta-D-glucose + Cellulose  (intracellular)
   Genes: BLA_0039 or BLA_0141 or BLA_0893

25. Maltose alpha-D-glucosylmutase, EC 5.4.99.16, 5.4.99.6
   alpha,alpha-trehalose <-> maltose  (intracellular)
   Genes: BLA_0907

26. D-xylose xylohydrolase, EC 3.2.1.37
   H2O + 1,4-beta-D-Xylan <-> D-xylose + 1,4-beta-D-Xylan  (intracellular)
   Genes: BLA_1048